Fatty Acid Degradation in an organism or community that the file does not name
Subsystem of bin5.fa_assembly.RAST.mdl (vicru93/Community-scale-metabolic-modelling-in-AD), a genome-scale metabolic model of an organism or community that the file does not name. It holds 12 reactions and 12 genes.
The model file names no subsystems; reactions are grouped by the subsystem or pathway that their identifiers have in BiGG, VMH, KEGG or MetaCyc, so a group may be only a fragment of its pathway.

1. Octanoyl-CoA:oxygen 2-oxidoreductase, EC 1.3.99.13, 1.3.3.6, 1.3.99.-, 1.3.99.3
   FAD + H+ + Octanoyl-CoA ⇌ FADH2 + (2E)-Octenoyl-CoA  (cytosol)
   Genes: bin5.fa_assembly.RAST.CDS.1624_mRNA and bin5.fa_assembly.RAST.CDS.1624

2. (S)-3-Hydroxybutanoyl-CoA:NAD+ oxidoreductase, EC 1.1.1.35, 1.1.1.211
   NAD + (S)-3-Hydroxybutyryl-CoA ⇌ NADH + H+ + Acetoacetyl-CoA  (cytosol)
   Genes: (bin5.fa_assembly.RAST.CDS.538 and bin5.fa_assembly.RAST.CDS.1032 and bin5.fa_assembly.RAST.CDS.539 and bin5.fa_assembly.RAST.CDS.400 and bin5.fa_assembly.RAST.CDS.1625_mRNA and bin5.fa_assembly.RAST.CDS.1625) or (bin5.fa_assembly.RAST.CDS.539 and bin5.fa_assembly.RAST.CDS.538 and bin5.fa_assembly.RAST.CDS.400 and bin5.fa_assembly.RAST.CDS.1032)

3. Acetyl-CoA:acetyl-CoA C-acetyltransferase, EC 2.3.1.9
   2 Acetyl-CoA ⇌ CoA + Acetoacetyl-CoA  (cytosol)
   Genes: bin5.fa_assembly.RAST.CDS.1033 and bin5.fa_assembly.RAST.CDS.1033_mRNA

4. Lauroyl-CoA:(acceptor) 2,3-oxidoreductase, EC 1.3.99.13, 1.3.3.6, 1.3.99.-, 1.3.99.3
   FAD + H+ + Lauroyl-CoA ⇌ FADH2 + (2E)-Dodecenoyl-CoA  (cytosol)
   Genes: bin5.fa_assembly.RAST.CDS.1624_mRNA and bin5.fa_assembly.RAST.CDS.1624

5. Decanoyl-CoA:(acceptor) 2,3-oxidoreductase, EC 1.3.99.13, 1.3.3.6, 1.3.99.-, 1.3.99.3
   FAD + H+ + Decanoyl-CoA ⇌ FADH2 + (2E)-Decenoyl-CoA  (cytosol)
   Genes: bin5.fa_assembly.RAST.CDS.1624_mRNA and bin5.fa_assembly.RAST.CDS.1624

6. Glutaryl-CoA:(acceptor) 2,3-oxidoreductase (decarboxylating), EC 1.3.99.7
   FAD + H+ + Glutaryl-CoA → CO2 + Crotonyl-CoA + FADH2  (cytosol)
   Genes: bin5.fa_assembly.RAST.CDS.1624_mRNA and bin5.fa_assembly.RAST.CDS.1624

7. Butanoyl-CoA:oxygen 2-oxidoreductase, EC 1.3.99.2, 1.3.99.-, 1.3.99.3, 1.3.8.1, 1.3.3.6
   Crotonyl-CoA + FADH2 → FAD + H+ + Butyryl-CoA  (cytosol)
   Genes: (bin5.fa_assembly.RAST.CDS.1621 and bin5.fa_assembly.RAST.CDS.1621_mRNA) or (bin5.fa_assembly.RAST.CDS.1624_mRNA and bin5.fa_assembly.RAST.CDS.1624)

8. Tetradecanoyl-CoA:(acceptor) 2,3-oxidoreductase, EC 1.3.99.13, 1.3.3.6, 1.3.99.-, 1.3.99.3
   FAD + H+ + Myristoyl-CoA ⇌ FADH2 + (2E)-Tetradecenoyl-CoA  (cytosol)
   Genes: bin5.fa_assembly.RAST.CDS.1624_mRNA and bin5.fa_assembly.RAST.CDS.1624

9. (S)-3-Hydroxybutanoyl-CoA 3-epimerase, EC 5.1.2.3
   (S)-3-Hydroxybutyryl-CoA ⇌ (R)-3-Hydroxybutanoyl-CoA  (cytosol)
   Genes: bin5.fa_assembly.RAST.CDS.539 and bin5.fa_assembly.RAST.CDS.538 and bin5.fa_assembly.RAST.CDS.400 and bin5.fa_assembly.RAST.CDS.1032

10. Palmitoyl-CoA:oxygen 2-oxidoreductase, EC 1.3.99.13, 1.3.8.9, 1.3.99.-, 1.3.99.3, 1.3.3.6
   FAD + H+ + Palmitoyl-CoA ⇌ FADH2 + (2E)-Hexadecenoyl-CoA  (cytosol)
   Genes: bin5.fa_assembly.RAST.CDS.1624_mRNA and bin5.fa_assembly.RAST.CDS.1624

11. Hexanoyl-CoA:(acceptor) 2,3-oxidoreductase, EC 1.3.99.13, 1.3.99.-, 1.3.99.3, 1.3.8.1, 1.3.3.6
   FAD + H+ + Hexanoyl-CoA ⇌ FADH2 + (2E)-Hexenoyl-CoA  (cytosol)
   Genes: (bin5.fa_assembly.RAST.CDS.1621 and bin5.fa_assembly.RAST.CDS.1621_mRNA) or (bin5.fa_assembly.RAST.CDS.1624_mRNA and bin5.fa_assembly.RAST.CDS.1624)

12. (S)-3-Hydroxybutanoyl-CoA hydro-lyase, EC 4.2.1.55, 4.2.1.-, 4.2.1.17
   (S)-3-Hydroxybutyryl-CoA → H2O + Crotonyl-CoA  (cytosol)
   Genes: bin5.fa_assembly.RAST.CDS.538 and bin5.fa_assembly.RAST.CDS.1032 and bin5.fa_assembly.RAST.CDS.539 and bin5.fa_assembly.RAST.CDS.400 and bin5.fa_assembly.RAST.CDS.1625_mRNA and bin5.fa_assembly.RAST.CDS.1625

Genes: bin5.fa_assembly.RAST.CDS.1624_mRNA, bin5.fa_assembly.RAST.CDS.1624, bin5.fa_assembly.RAST.CDS.538, bin5.fa_assembly.RAST.CDS.1032, bin5.fa_assembly.RAST.CDS.539, bin5.fa_assembly.RAST.CDS.400, bin5.fa_assembly.RAST.CDS.1625_mRNA, bin5.fa_assembly.RAST.CDS.1625, bin5.fa_assembly.RAST.CDS.1033, bin5.fa_assembly.RAST.CDS.1033_mRNA, bin5.fa_assembly.RAST.CDS.1621, bin5.fa_assembly.RAST.CDS.1621_mRNA